One subsystem of AGORA2 Salmonella enterica subsp enterica serovar Agona str 05 O 06, a genome-scale metabolic model of Salmonella enterica subsp enterica serovar Agona str 05 O 06, version 2.01: 206 reactions and 65 genes (part 2 of 2).

reaction | equation | compartment | EC | gene rule | PMID
isotetradecanoyl-glycerol-3-phosphate O-acyltransferase | Glycerol 3-phosphate + H+ + fa1coa,Iso-C14:0 CoA Isotetradecanoyl-CoA => 1-isotetradecanoyl-sn-glycerol 3-phosphate (12-methyl-tridecanoyl, iso-C14) + CoA | cytosol | 2.3.1.15 | (WP_001272784.1 or SA05_RS18605) or (SA05_RS27390 and SA05_RS24530) | -
isotetradecanoyl-1-acylglycerol-3-phosphate O-acyltransferase | 1-isotetradecanoyl-sn-glycerol 3-phosphate (12-methyl-tridecanoyl, iso-C14) + fa1coa,Iso-C14:0 CoA Isotetradecanoyl-CoA => CoA + H+ + 1,2-diisotetradecanoyl-sn-glycerol 3-phosphate (12-methyl-tridecanoyl, iso-C14) | cytosol | 2.3.1.51 | WP_000965730.1 or SA05_RS21600 | -
isotetradecanoyl-phosphatidate cytidylyltransferase | CTP + H+ + 1,2-diisotetradecanoyl-sn-glycerol 3-phosphate (12-methyl-tridecanoyl, iso-C14) => CDP-1,2-diisotetradecanoylglycerol (12-methyl-tridecanoyl, iso-C14) + Diphosphate | cytosol | 2.7.7.41 | SA05_RS26570 or WP_000922422.1 | -
isotetradecanoyl-CDPdiacylglycerolsn-glycerol-3-phosphate 3-phosphatidyltransferase | CDP-1,2-diisotetradecanoylglycerol (12-methyl-tridecanoyl, iso-C14) + Glycerol 3-phosphate => CMP + H+ + Phosphatidylglycerophosphate (12-methyltridecanoyl, iso-C14) | cytosol | 2.7.8.5 | SA05_RS12600 or WP_001160192.1 | -
isotetradecanoyl-Phosphatidylglycerophosphate phosphohydrolase | H2O + Phosphatidylglycerophosphate (12-methyltridecanoyl, iso-C14) => Phosphatidylglycerol (12-methyltridecanoyl, iso-C14) + phosphate | cytosol | 3.1.3.27 | (SA05_RS22775 or WP_000154063.1) or (WP_000948651.1 or SA05_RS14880) | -
isotetradecanoyl-CDPdiacylglycerol-serine O-phosphatidyltransferase | CDP-1,2-diisotetradecanoylglycerol (12-methyl-tridecanoyl, iso-C14) + L-serine => CMP + H+ + Phosphatidylserine (12-methyl-tridecanoyl, iso-C14) | cytosol | 2.7.8.8 | SA05_RS27135 | -
isotetradecanoyl-phosphatidylserine decarboxylase | H+ + Phosphatidylserine (12-methyl-tridecanoyl, iso-C14) => CO2 + Phosphatidylethanolamine (12-methyl-tridecanoyl, iso-C14) | cytosol | 4.1.1.65 | SA05_RS10210 | -
isopentadecanoyl-glycerol-3-phosphate O-acyltransferase | Glycerol 3-phosphate + H+ + fa3coa,Iso-C15:0 CoA Isopentadecanoyl-CoA => 1-isopentadecanoyl-sn-glycerol 3-phosphate (13-methyl-tetradecanoyl, iso-C15) + CoA | cytosol | 2.3.1.15 | (SA05_RS18605 or WP_001272784.1) or (SA05_RS27390 and SA05_RS24530) | -
isopentadecanoyl-1-acylglycerol-3-phosphate O-acyltransferase | 1-isopentadecanoyl-sn-glycerol 3-phosphate (13-methyl-tetradecanoyl, iso-C15) + fa3coa,Iso-C15:0 CoA Isopentadecanoyl-CoA => CoA + H+ + 1,2-diisopentadecanoyl-sn-glycerol 3-phosphate (13-methyl-tetradecanoyl, iso-C15) | cytosol | 2.3.1.51 | WP_000965730.1 or SA05_RS21600 | -
isopentadecanoyl-phosphatidate cytidylyltransferase | CTP + H+ + 1,2-diisopentadecanoyl-sn-glycerol 3-phosphate (13-methyl-tetradecanoyl, iso-C15) => CDP-1,2-diisopentadecanoylglycerol (13-methyl-tetradecanoyl, iso-C15) + Diphosphate | cytosol | 2.7.7.41 | SA05_RS26570 or WP_000922422.1 | -
isopentadecanoyl-CDPdiacylglycerolsn-glycerol-3-phosphate 3-phosphatidyltransferase | CDP-1,2-diisopentadecanoylglycerol (13-methyl-tetradecanoyl, iso-C15) + Glycerol 3-phosphate => CMP + H+ + Phosphatidylglycerophosphate (13-methyltetradecanoyl, iso-C15) | cytosol | 2.7.8.5 | SA05_RS12600 or WP_001160192.1 | -
isopentadecanoyl-Phosphatidylglycerophosphate phosphohydrolase | H2O + Phosphatidylglycerophosphate (13-methyltetradecanoyl, iso-C15) => Phosphatidylglycerol (13-methyltetradecanoyl, iso-C15) + phosphate | cytosol | 3.1.3.27 | (SA05_RS22775 or WP_000154063.1) or (SA05_RS14880 or WP_000948651.1) | -
isopentadecanoyl-CDPdiacylglycerol-serine O-phosphatidyltransferase | CDP-1,2-diisopentadecanoylglycerol (13-methyl-tetradecanoyl, iso-C15) + L-serine => CMP + H+ + Phosphatidylserine (13-methyl-tetradecanoyl, iso-C15) | cytosol | 2.7.8.8 | SA05_RS27135 | -
isopentadecanoyl-phosphatidylserine decarboxylase | H+ + Phosphatidylserine (13-methyl-tetradecanoyl, iso-C15) => CO2 + Phosphatidylethanolamine (13-methyl-tetradecanoyl, iso-C15) | cytosol | 4.1.1.65 | SA05_RS10210 | -
isohexadecanoyl-glycerol-3-phosphate O-acyltransferase | Glycerol 3-phosphate + H+ + fa6coa,Iso-C16:0 CoA Isohexadecanoyl-CoA => 1-isohexadecanoyl-sn-glycerol 3-phosphate (14-methyl-pentadecanoyl, iso-C16) + CoA | cytosol | 2.3.1.15 | (SA05_RS18605 or WP_001272784.1) or (SA05_RS24530 and SA05_RS27390) | -
isohexadecanoyl-1-acylglycerol-3-phosphate O-acyltransferase | 1-isohexadecanoyl-sn-glycerol 3-phosphate (14-methyl-pentadecanoyl, iso-C16) + fa6coa,Iso-C16:0 CoA Isohexadecanoyl-CoA => CoA + H+ + 1,2-diisohexadecanoyl-sn-glycerol 3-phosphate (14-methyl-pentadecanoyl, iso-C16) | cytosol | 2.3.1.51 | SA05_RS21600 or WP_000965730.1 | -
isohexadecanoyl-phosphatidate cytidylyltransferase | CTP + H+ + 1,2-diisohexadecanoyl-sn-glycerol 3-phosphate (14-methyl-pentadecanoyl, iso-C16) => CDP-1,2-diisohexadecanoylglycerol (14-methyl-pentadecanoyl, iso-C16) + Diphosphate | cytosol | 2.7.7.41 | WP_000922422.1 or SA05_RS26570 | -
isohexadecanoyl-CDPdiacylglycerolsn-glycerol-3-phosphate 3-phosphatidyltransferase | CDP-1,2-diisohexadecanoylglycerol (14-methyl-pentadecanoyl, iso-C16) + Glycerol 3-phosphate => CMP + H+ + Phosphatidylglycerophosphate (14-methylpentadecanoyl, iso-C16) | cytosol | 2.7.8.5 | SA05_RS12600 or WP_001160192.1 | -
isohexadecanoyl-Phosphatidylglycerophosphate phosphohydrolase | H2O + Phosphatidylglycerophosphate (14-methylpentadecanoyl, iso-C16) => Phosphatidylglycerol (14-methylpentadecanoyl, iso-C16) + phosphate | cytosol | 3.1.3.27 | (WP_000154063.1 or SA05_RS22775) or (SA05_RS14880 or WP_000948651.1) | -
isohexadecanoyl-CDPdiacylglycerol-serine O-phosphatidyltransferase | CDP-1,2-diisohexadecanoylglycerol (14-methyl-pentadecanoyl, iso-C16) + L-serine => CMP + H+ + Phosphatidylserine (14-methyl-pentadecanoyl, iso-C16) | cytosol | 2.7.8.8 | SA05_RS27135 | -
isohexadecanoyl-phosphatidylserine decarboxylase | H+ + Phosphatidylserine (14-methyl-pentadecanoyl, iso-C16) => CO2 + Phosphatidylethanolamine (14-methyl-pentadecanoyl, iso-C16) | cytosol | 4.1.1.65 | SA05_RS10210 | -
isoheptadecanoyl-glycerol-3-phosphate O-acyltransferase | Glycerol 3-phosphate + fa11coa, Iso-C17:0 CoA Isoheptadecanoyl-CoA => 1-isoheptadecanoyl-sn-glycerol 3-phosphate (15-methyl-hexadecanoyl, iso-C17) + CoA | cytosol | 2.3.1.15 | (WP_001272784.1 or SA05_RS18605) or (SA05_RS24530 and SA05_RS27390) | -
isoheptadecanoyl-1-acylglycerol-3-phosphate O-acyltransferase | 1-isoheptadecanoyl-sn-glycerol 3-phosphate (15-methyl-hexadecanoyl, iso-C17) + fa11coa, Iso-C17:0 CoA Isoheptadecanoyl-CoA => CoA + 1,2-diisoheptadecanoyl-sn-glycerol 3-phosphate (15-methyl-hexadecanoyl, iso-C17) | cytosol | 2.3.1.51 | WP_000965730.1 or SA05_RS21600 | -
isoheptadecanoyl-phosphatidate cytidylyltransferase | CTP + H+ + 1,2-diisoheptadecanoyl-sn-glycerol 3-phosphate (15-methyl-hexadecanoyl, iso-C17) => CDP-1,2-diisoheptadecanoylglycerol (15-methyl-hexadecanoyl, iso-C17) + Diphosphate | cytosol | 2.7.7.41 | SA05_RS26570 or WP_000922422.1 | -
isoheptadecanoyl-CDPdiacylglycerolsn-glycerol-3-phosphate 3-phosphatidyltransferase | CDP-1,2-diisoheptadecanoylglycerol (15-methyl-hexadecanoyl, iso-C17) + Glycerol 3-phosphate => CMP + H+ + Phosphatidylglycerophosphate (15-methyl-hexadecanoyl, iso-C17) | cytosol | 2.7.8.5 | WP_001160192.1 or SA05_RS12600 | -
isoheptadecanoyl-Phosphatidylglycerophosphate phosphohydrolase | H2O + Phosphatidylglycerophosphate (15-methyl-hexadecanoyl, iso-C17) => Phosphatidylglycerol (15-methyl-hexadecanoyl, iso-C17) + phosphate | cytosol | 3.1.3.27 | (WP_000154063.1 or SA05_RS22775) or (WP_000948651.1 or SA05_RS14880) | -
isoheptadecanoyl-CDPdiacylglycerol-serine O-phosphatidyltransferase | CDP-1,2-diisoheptadecanoylglycerol (15-methyl-hexadecanoyl, iso-C17) + L-serine => CMP + H+ + Phosphatidylserine (15-methyl-hexadecanoyl, iso-C17) | cytosol | 2.7.8.8 | SA05_RS27135 | -
isoheptadecanoyl-phosphatidylserine decarboxylase | H+ + Phosphatidylserine (15-methyl-hexadecanoyl, iso-C17) => CO2 + Phosphatidylethanolamine (15-methyl-hexadecanoyl, iso-C17) | cytosol | 4.1.1.65 | SA05_RS10210 | -
Glycerol-3-Phosphate Dehydrogenase (NAD) | Glycerol 3-phosphate + NAD+ <=> Dihydroxyacetone phosphate + H+ + NADH | cytosol | 1.1.1.94 | SA05_RS19715 or SA05_RS19715 | -
Alkaline Phosphatase | Dihydroxyacetone phosphate + H2O => glycerone + phosphate | cytosol | 3.1.3.1 | WP_000985574.1 or WP_000217910.1 | -
Acyl-CoA:glycerone-phosphate O-acyltransferase | Acyl coenzyme A + Dihydroxyacetone phosphate <=> 1-acylglycerone 3-phosphate(2-) + CoA + H+ | cytosol | - | SA05_RS18875 or WP_001122767.1 | -
glycerol-3-phosphate dehydrogenase (NADP) | Glycerol 3-phosphate + NADP+ => Dihydroxyacetone phosphate + H+ + NADPH | cytosol | 1.1.1.94 | SA05_RS19715 or SA05_RS19715 | -
glycerol-3-phosphate dehydrogenase (ubiquinone-8) | Glycerol 3-phosphate + Ubiquinone-8 => Dihydroxyacetone phosphate + Ubiquinol-8 | cytosol | 1.1.99.5 | WP_000448178.1 | -
glycerol-3-phosphate dehydrogenase (menaquinone-8) | Glycerol 3-phosphate + Menaquinone 8 => Dihydroxyacetone phosphate + Menaquinol 8 | cytosol | 1.1.99.5 | SA05_RS25770 or ((WP_000667161.1 or SA05_RS20400) and SA05_RS20395) | -
glycerol-3-phosphate dehydrogenase (demethylmenaquinone-8) | 2-Demethylmenaquinone 8 + Glycerol 3-phosphate => 2-Demethylmenaquinol 8 + Dihydroxyacetone phosphate | cytosol | 1.1.99.5 | SA05_RS25770 or ((SA05_RS20400 or WP_000667161.1) and SA05_RS20395) | -
glycerol 3 phosphate dehydrogenase FAD irreversible | FAD + Glycerol 3-phosphate => Dihydroxyacetone phosphate + FADH2 | cytosol | - | (SA05_RS20400 or WP_000667161.1) or SA05_RS25770 or SA05_RS20395 or WP_000448178.1 | -
Phosphatidylserine syntase (n-C14:0) | CDP-1,2-ditetradecanoylglycerol + L-serine => CMP + H+ + phosphatidylserine (ditetradecanoyl, n-C14:0) | cytosol | 2.7.8.8 | SA05_RS27135 | -
Phosphatidylserine decarboxylase (n-C14:0) | H+ + phosphatidylserine (ditetradecanoyl, n-C14:0) => CO2 + phosphatidylethanolamine (ditetradecanoyl, n-C14:0) | cytosol | 4.1.1.65 | SA05_RS10210 | -
N-Acyl-L-amino-acid amidohydrolase | N-Acyl-L-amino acid + H2O <=> R total + H+ + L-2-Amino acid | cytosol | - | WP_001277822.1 | -
CDP-choline:1-alkyl-2-acetylglycerol cholinephosphotransferase | 1-Alkyl-2-acetyl-sn-glycerol + CDPcholine <=> 2-Acetyl-1-alkyl-sn-glycero-3-phosphocholine + CMP + H+ | cytosol | - | WP_000052221.1 | -
6-carboxyhexanoate-CoA ligase | ATP + CoA + Pimelate => AMP + Pimeloyl-CoA + Diphosphate | cytosol | 6.2.1.14 | - | -
diacylglycerol kinase (n-C12:0) | 1,2-Diacyl-sn-glycerol (didodecanoyl, n-C12:0) + ATP => ADP + H+ + 1,2-didodecanoyl-sn-glycerol 3-phosphate | cytosol | 2.7.1.107 | SA05_RS18600 or WP_000002900.1 | -
diacylglycerol kinase (n-C14:0) | 1,2-Diacyl-sn-glycerol (ditetradecanoyl, n-C14:0) + ATP => ADP + H+ + 1,2-ditetradecanoyl-sn-glycerol 3-phosphate | cytosol | 2.7.1.107 | SA05_RS18600 or WP_000002900.1 | -
diacylglycerol kinase (n-C14:1) | 1,2-Diacyl-sn-glycerol (ditetradec-7-enoyl, n-C14:1) + ATP => ADP + H+ + 1,2-ditetradec-7-enoyl-sn-glycerol 3-phosphate | cytosol | 2.7.1.107 | SA05_RS18600 or WP_000002900.1 | -
diacylglycerol kinase (n-C16:0) | 1,2-Diacyl-sn-glycerol (dihexadecanoyl, n-C16:0) + ATP => ADP + H+ + 1,2-dihexadecanoyl-sn-glycerol 3-phosphate | cytosol | 2.7.1.107 | SA05_RS18600 or WP_000002900.1 | -
diacylglycerol kinase (n-C16:1) | 1,2-Diacyl-sn-glycerol (dihexadec-9-enoyl, n-C16:1) + ATP => ADP + H+ + 1,2-dihexadec-9-enoyl-sn-glycerol 3-phosphate | cytosol | 2.7.1.107 | SA05_RS18600 or WP_000002900.1 | -
diacylglycerol kinase (n-C18:0) | 1,2-Diacyl-sn-glycerol (dioctadecanoyl, n-C18:0) + ATP => ADP + H+ + 1,2-dioctadecanoyl-sn-glycerol 3-phosphate | cytosol | 2.7.1.107 | WP_000002900.1 or SA05_RS18600 | -
diacylglycerol kinase (n-C18:1) | 1,2-Diacyl-sn-glycerol (dioctadec-11-enoyl, n-C18:1) + ATP => ADP + H+ + 1,2-dioctadec-11-enoyl-sn-glycerol 3-phosphate | cytosol | 2.7.1.107 | SA05_RS18600 or WP_000002900.1 | -
Ethanolamine-Phosphate Cytidylyltransferase | (2-Aminoethyl)phosphonate + CTP + H+ => CMP-2-aminoethylphosphonate + Diphosphate | cytosol | 2.7.7.14 | SA05_RS09895 | -
Glycerophosphodiester Phosphodiesterase (Glycerophosphocholine) | sn-Glycero-3-phosphocholine + H2O => Choline + Glycerol 3-phosphate + H+ | cytosol | 3.1.4.2, 3.1.4.46 | (WP_000073548.1 or WP_000858952.1 or SA05_RS11100) or SA05_RS20385 | -
Choline dehydrogenase (NADP) | Choline + NADP+ <=> betaine aldehyde + H+ + NADPH | cytosol | - | WP_000152567.1 or SA05_RS14690 or SA05_RS15610 or WP_000864936.1 or SA05_RS25105 | -
Phosphatidylcholine:Sterol O-Acyltransferase | cholesterol + Phosphatidylcholine => lysophosphatidylcholine + cholesterol ester | cytosol | 2.3.1.43 | SA05_RS25990 or WP_000118931.1 | -
Lysolecithin 2,3-acylmutase | 2-Acyl-Sn-Glycero-3-Phosphocholine <=> lysophosphatidylcholine | cytosol | - | SA05_RS11565 or WP_000071169.1 | -
anteisoheptadecanoyl-Diacylglycerol kinase | 1,2-Dianteisoheptadecanoyl-sn-glycerol + ATP => ADP + H+ + 1,2-dianteisoheptadecanoyl-sn-glycerol 3-phosphate (14-methyl-hexadecanoyl, anteiso-C17) | cytosol | 2.7.1.107 | SA05_RS18600 or WP_000002900.1 | -
anteisopentadecanoyl-Diacylglycerol kinase | 1,2-Dianteisopentadecanoyl-sn-glycerol + ATP => ADP + H+ + 1,2-dianteisopentadecanoyl-sn-glycerol 3-phosphate (12-methyl-tetradecanoyl, anteiso-C15) | cytosol | 2.7.1.107 | SA05_RS18600 or WP_000002900.1 | -
isoheptadecanoyl-Diacylglycerol kinase | 1,2-Diisoheptadecanoyl-sn-glycerol + ATP => ADP + H+ + 1,2-diisoheptadecanoyl-sn-glycerol 3-phosphate (15-methyl-hexadecanoyl, iso-C17) | cytosol | 2.7.1.107 | SA05_RS18600 or WP_000002900.1 | -
isohexadecanoyl-Diacylglycerol kinase | 1,2-Diisohexadecanoyl-sn-glycerol + ATP => ADP + H+ + 1,2-diisohexadecanoyl-sn-glycerol 3-phosphate (14-methyl-pentadecanoyl, iso-C16) | cytosol | 2.7.1.107 | SA05_RS18600 or WP_000002900.1 | -
isopentadecanoyl-Diacylglycerol kinase | 1,2-Diisopentadecanoyl-sn-glycerol + ATP => ADP + H+ + 1,2-diisopentadecanoyl-sn-glycerol 3-phosphate (13-methyl-tetradecanoyl, iso-C15) | cytosol | 2.7.1.107 | SA05_RS18600 or WP_000002900.1 | -
isotetradecanoyl-Diacylglycerol kinase | 1,2-Diisotetradecanoyl-sn-glycerol + ATP => ADP + H+ + 1,2-diisotetradecanoyl-sn-glycerol 3-phosphate (12-methyl-tridecanoyl, iso-C14) | cytosol | 2.7.1.107 | WP_000002900.1 or SA05_RS18600 | -
Lysophospholipase L1 (2-acylglycerophosphoethanolamine, n-C12:0) | 1-Acyl-sn-glycero-3-phosphoethanolamine (n-C12:0) + H2O => laurate + sn-Glycero-3-phosphoethanolamine + H+ | cytosol | 3.1.1.5 | SA05_RS19200 or WP_000487685.1 | -
Glycerophosphodiester phosphodiesterase (Glycerophosphoethanolamine) | sn-Glycero-3-phosphoethanolamine + H2O => Ethanolamine + Glycerol 3-phosphate + H+ | cytosol | 3.1.4.46 | (WP_000858952.1 or WP_000073548.1 or SA05_RS11100) or SA05_RS20385 | -
Lysophospholipase L1 (2-acylglycerophosphoethanolamine, n-C14:0) | 1-Acyl-sn-glycero-3-phosphoethanolamine (n-C14:0) + H2O => sn-Glycero-3-phosphoethanolamine + H+ + tetradecanoate (n-C14:0) | cytosol | 3.1.1.5 | WP_000487685.1 or SA05_RS19200 | -
Lysophospholipase L1 (2-acylglycerophosphoethanolamine, n-C14:1) | 1-Acyl-sn-glycero-3-phosphoethanolamine (n-C14:1) + H2O => sn-Glycero-3-phosphoethanolamine + H+ + tetradecenoate (n-C14:1) | cytosol | 3.1.1.5 | SA05_RS19200 or WP_000487685.1 | -
Lysophospholipase L1 (2-acylglycerophosphoethanolamine, n-C16:0) | 1-Acyl-sn-glycero-3-phosphoethanolamine (n-C16:0) + H2O => sn-Glycero-3-phosphoethanolamine + H+ + Hexadecanoate (n-C16:0) | cytosol | 3.1.1.5 | WP_000487685.1 or SA05_RS19200 | -
Lysophospholipase L1 (2-acylglycerophosphoethanolamine, n-C16:1) | 1-Acyl-sn-glycero-3-phosphoethanolamine (n-C16:1) + H2O => sn-Glycero-3-phosphoethanolamine + H+ + Hexadecenoate (n-C16:1) | cytosol | 3.1.1.5 | WP_000487685.1 or SA05_RS19200 | -
Lysophospholipase L1 (2-acylglycerophosphoethanolamine, n-C18:0) | 1-Acyl-sn-glycero-3-phosphoethanolamine (n-C18:0) + H2O => sn-Glycero-3-phosphoethanolamine + H+ + octadecanoate (n-C18:0) | cytosol | 3.1.1.5 | WP_000487685.1 or SA05_RS19200 | -
Lysophospholipase L1 (2-acylglycerophosphoethanolamine, n-C18:1) | 1-Acyl-sn-glycero-3-phosphoethanolamine (n-C18:1) + H2O => sn-Glycero-3-phosphoethanolamine + H+ + octadecenoate (n-C18:1) | cytosol | 3.1.1.5 | SA05_RS19200 or WP_000487685.1 | -
Lysophospholipase L1 (2-acylglycerophosphoglycerol, n-C12:0) | 1-Acyl-sn-glycero-3-phosphoglycerol (n-C12:0) + H2O => laurate + Glycerophosphoglycerol + H+ | cytosol | 3.1.1.5 | SA05_RS19200 or WP_000487685.1 | -
Glycerophosphodiester phosphodiesterase (Glycerophosphoglycerol) | Glycerophosphoglycerol + H2O => Glycerol 3-phosphate + Glycerol + H+ | cytosol | 3.1.4.46 | (SA05_RS11100 or WP_000073548.1 or WP_000858952.1) or SA05_RS20385 | -
Lysophospholipase L1 (2-acylglycerophosphoglycerol, n-C14:0) | 1-Acyl-sn-glycero-3-phosphoglycerol (n-C14:0) + H2O => Glycerophosphoglycerol + H+ + tetradecanoate (n-C14:0) | cytosol | 3.1.1.5 | WP_000487685.1 or SA05_RS19200 | -
Lysophospholipase L1 (2-acylglycerophosphoglycerol, n-C14:1) | 1-Acyl-sn-glycero-3-phosphoglycerol (n-C14:1) + H2O => Glycerophosphoglycerol + H+ + tetradecenoate (n-C14:1) | cytosol | 3.1.1.5 | SA05_RS19200 or WP_000487685.1 | -
Lysophospholipase L1 (2-acylglycerophosphoglycerol, n-C16:0) | 1-Acyl-sn-glycero-3-phosphoglycerol (n-C16:0) + H2O => Glycerophosphoglycerol + H+ + Hexadecanoate (n-C16:0) | cytosol | 3.1.1.5 | SA05_RS19200 or WP_000487685.1 | -
Lysophospholipase L1 (2-acylglycerophosphoglycerol, n-C16:1) | 1-Acyl-sn-glycero-3-phosphoglycerol (n-C16:1) + H2O => Glycerophosphoglycerol + H+ + Hexadecenoate (n-C16:1) | cytosol | 3.1.1.5 | WP_000487685.1 or SA05_RS19200 | -
Lysophospholipase L1 (2-acylglycerophosphoglycerol, n-C18:0) | 1-Acyl-sn-glycero-3-phosphoglycerol (n-C18:0) + H2O => Glycerophosphoglycerol + H+ + octadecanoate (n-C18:0) | cytosol | 3.1.1.5 | SA05_RS19200 or WP_000487685.1 | -
Lysophospholipase L1 (2-acylglycerophosphoglycerol, n-C18:1) | 1-Acyl-sn-glycero-3-phosphoglycerol (n-C18:1) + H2O => Glycerophosphoglycerol + H+ + octadecenoate (n-C18:1) | cytosol | 3.1.1.5 | SA05_RS19200 or WP_000487685.1 | -
Lysophospholipase L2 (2-acylglycerophosphotidate, n-C12:0) | 2-dodecanoyl-sn-glycerol 3-phosphate + H2O => laurate + Glycerol 3-phosphate + 2 H+ | cytosol | 3.1.1.5 | SA05_RS19200 or WP_000487685.1 | -
Lysophospholipase L2 (2-acylglycerophosphotidate, n-C14:0) | 2-tetradecanoyl-sn-glycerol 3-phosphate + H2O => Glycerol 3-phosphate + 2 H+ + tetradecanoate (n-C14:0) | cytosol | 3.1.1.5 | WP_000487685.1 or SA05_RS19200 | -
Lysophospholipase L2 (2-acylglycerophosphotidate, n-C14:1) | 2-tetradec-7-enoyl-sn-glycerol 3-phosphate + H2O => Glycerol 3-phosphate + 2 H+ + tetradecenoate (n-C14:1) | cytosol | 3.1.1.5 | WP_000487685.1 or SA05_RS19200 | -
Lysophospholipase L2 (2-acylglycerophosphotidate, n-C16:0) | 2-hexadecanoyl-sn-glycerol 3-phosphate + H2O => Glycerol 3-phosphate + 2 H+ + Hexadecanoate (n-C16:0) | cytosol | 3.1.1.5 | WP_000487685.1 or SA05_RS19200 | -
Lysophospholipase L2 (2-acylglycerophosphotidate, n-C16:1) | 2-hexadec-9-enoyl-sn-glycerol 3-phosphate + H2O => Glycerol 3-phosphate + 2 H+ + Hexadecenoate (n-C16:1) | cytosol | 3.1.1.5 | WP_000487685.1 or SA05_RS19200 | -
Lysophospholipase L2 (2-acylglycerophosphotidate, n-C18:0) | 2-octadecanoyl-sn-glycerol 3-phosphate + H2O => Glycerol 3-phosphate + 2 H+ + octadecanoate (n-C18:0) | cytosol | 3.1.1.5 | WP_000487685.1 or SA05_RS19200 | -
Lysophospholipase L2 (2-acylglycerophosphotidate, n-C18:1) | 2-octadec-11-enoyl-sn-glycerol 3-phosphate + H2O => Glycerol 3-phosphate + 2 H+ + octadecenoate (n-C18:1) | cytosol | 3.1.1.5 | WP_000487685.1 or SA05_RS19200 | -
Lysophospholipase L2 (2-acylglycerophosphoethanolamine, n-C12:0) | 2-Acyl-sn-glycero-3-phosphoethanolamine (n-C12:0) + H2O => laurate + sn-Glycero-3-phosphoethanolamine + H+ | cytosol | 3.1.1.5 | SA05_RS19200 or WP_000487685.1 | -
Lysophospholipase L2 (2-acylglycerophosphoethanolamine, n-C14:0) | 2-Acyl-sn-glycero-3-phosphoethanolamine (n-C14:0) + H2O => sn-Glycero-3-phosphoethanolamine + H+ + tetradecanoate (n-C14:0) | cytosol | 3.1.1.5 | SA05_RS19200 or WP_000487685.1 | -
Lysophospholipase L2 (2-acylglycerophosphoethanolamine, n-C14:1) | 2-Acyl-sn-glycero-3-phosphoethanolamine (n-C14:1) + H2O => sn-Glycero-3-phosphoethanolamine + H+ + tetradecenoate (n-C14:1) | cytosol | 3.1.1.5 | WP_000487685.1 or SA05_RS19200 | -
Lysophospholipase L2 (2-acylglycerophosphoethanolamine, n-C16:0) | 2-Acyl-sn-glycero-3-phosphoethanolamine (n-C16:0) + H2O => sn-Glycero-3-phosphoethanolamine + H+ + Hexadecanoate (n-C16:0) | cytosol | 3.1.1.5 | WP_000487685.1 or SA05_RS19200 | -
Lysophospholipase L2 (2-acylglycerophosphoethanolamine, n-C16:1) | 2-Acyl-sn-glycero-3-phosphoethanolamine (n-C16:1) + H2O => sn-Glycero-3-phosphoethanolamine + H+ + Hexadecenoate (n-C16:1) | cytosol | 3.1.1.5 | WP_000487685.1 or SA05_RS19200 | -
Lysophospholipase L2 (2-acylglycerophosphoethanolamine, n-C18:0) | 2-Acyl-sn-glycero-3-phosphoethanolamine (n-C18:0) + H2O => sn-Glycero-3-phosphoethanolamine + H+ + octadecanoate (n-C18:0) | cytosol | 3.1.1.5 | SA05_RS19200 or WP_000487685.1 | -
Lysophospholipase L2 (2-acylglycerophosphoethanolamine, n-C18:1) | 2-Acyl-sn-glycero-3-phosphoethanolamine (n-C18:1) + H2O => sn-Glycero-3-phosphoethanolamine + H+ + octadecenoate (n-C18:1) | cytosol | 3.1.1.5 | SA05_RS19200 or WP_000487685.1 | -
Lysophospholipase L2 (2-acylglycerophosphoglycerol, n-C12:0) | 2-Acyl-sn-glycero-3-phosphoglycerol (n-C12:0) + H2O => laurate + Glycerophosphoglycerol + H+ | cytosol | 3.1.1.5 | WP_000487685.1 or SA05_RS19200 | -
Lysophospholipase L2 (2-acylglycerophosphoglycerol, n-C14:0) | 2-Acyl-sn-glycero-3-phosphoglycerol (n-C14:0) + H2O => Glycerophosphoglycerol + H+ + tetradecanoate (n-C14:0) | cytosol | 3.1.1.5 | SA05_RS19200 or WP_000487685.1 | -
Lysophospholipase L2 (2-acylglycerophosphoglycerol, n-C14:1) | 2-Acyl-sn-glycero-3-phosphoglycerol (n-C14:1) + H2O => Glycerophosphoglycerol + H+ + tetradecenoate (n-C14:1) | cytosol | 3.1.1.5 | SA05_RS19200 or WP_000487685.1 | -
Lysophospholipase L2 (2-acylglycerophosphoglycerol, n-C16:0) | 2-Acyl-sn-glycero-3-phosphoglycerol (n-C16:0) + H2O => Glycerophosphoglycerol + H+ + Hexadecanoate (n-C16:0) | cytosol | 3.1.1.5 | WP_000487685.1 or SA05_RS19200 | -
Lysophospholipase L2 (2-acylglycerophosphoglycerol, n-C16:1) | 2-Acyl-sn-glycero-3-phosphoglycerol (n-C16:1) + H2O => Glycerophosphoglycerol + H+ + Hexadecenoate (n-C16:1) | cytosol | 3.1.1.5 | WP_000487685.1 or SA05_RS19200 | -
Lysophospholipase L2 (2-acylglycerophosphoglycerol, n-C18:0) | 2-Acyl-sn-glycero-3-phosphoglycerol (n-C18:0) + H2O => Glycerophosphoglycerol + H+ + octadecanoate (n-C18:0) | cytosol | 3.1.1.5 | WP_000487685.1 or SA05_RS19200 | -
Lysophospholipase L2 (2-acylglycerophosphoglycerol, n-C18:1) | 2-Acyl-sn-glycero-3-phosphoglycerol (n-C18:1) + H2O => Glycerophosphoglycerol + H+ + octadecenoate (n-C18:1) | cytosol | 3.1.1.5 | SA05_RS19200 or WP_000487685.1 | -
Serine-phosphoethanolamine ethanolaminephosphohydrolase | H2O + Serine phosphoethanolamine <=> O-phosphonatoethanaminium(1-) + H+ + L-serine | cytosol | - | SA05_RS21650 | -
Phosphoethanolamine Cytidyltransferase | CTP + O-phosphonatoethanaminium(1-) + H+ => CDP-ethanolamine(1-) + Diphosphate | cytosol | 2.7.7.14 | SA05_RS09895 | -
Alkyl Acylglycerol Phosphoethanolamine Transferase | 1-alkyl 2-acylglycerol + CDP-ethanolamine(1-) + H+ => 1-alkyl 2-acylglycerol 3-phosphoethanolamine + CMP + H2O | cytosol | - | SA05_RS09095 or WP_000964138.1 | -
S-Adenosyl-L-Methionine:Ethanolamine-Phosphate N-Methyltransferase | S-Adenosyl-L-methionine + O-phosphonatoethanaminium(1-) <=> N-methylethanolaminium phosphate(1-) + S-Adenosyl-L-homocysteine + H+ | cytosol | 2.1.1.103 | WP_000138962.1 | -
CTP:N-methylethanolamine-phosphate cytidylyltransferase | N-methylethanolaminium phosphate(1-) + CTP + H+ <=> CDP-N-methylethanolamine + Diphosphate | cytosol | - | WP_000741640.1 or SA05_RS07705 | -

Subsystem: Glycerophospholipid metabolism